AGORA 1.03 Prevotella oralis ATCC 33269: Cell wall biosynthesis
Organism: Prevotella oralis ATCC 33269
30 reactions and 16 genes.

reaction | equation | compartment | EC | gene rule | PMID
CDPEAS: R07384 | CMP + 2 proton + Plasmenylethanolamine ⇌ 1-Alkenyl-2-acylglycerol + CDP-ethanolamine(1-) | cytosol | - | g.3533.peg.14 | -
ETHAAL: Ethanolamine ammonia-lyase | Ethanolamine → acetaldehyde + Ammonium | cytosol | 4.3.1.7 | g.3533.peg.459 | -
G1PACT: glucosamine-1-phosphate N-acetyltransferase | Acetyl-CoA + D-Glucosamine 1-phosphate → N-Acetyl-D-glucosamine 1-phosphate + Coenzyme A + proton | cytosol | 2.3.1.157, 2.3.1.4 | unknown gene | -
GLNSP1: glutamine synthetase (uaaAgld) | ATP + Ammonium + Undecaprenyl-diphospho-N-acetylmuramoyl-(N-acetylglucosamine)-L-alanyl-D-glutamyl-L-lysyl-D-alanyl-D-alanine → ADP + proton + hydrogenphosphate + Undecaprenyl-diphospho-N-acetylmuramoyl-(N-acetylglucosamine)-L-alanyl-D-glutaminyl-L-lysyl-D-alanyl-D-alanine | cytosol | 6.3.1.2 | g.3533.peg.57 | -
PGAMT: phosphoglucosamine mutase | D-Glucosamine 1-phosphate ⇌ D-Glucosamine 6-phosphate | cytosol | 5.4.2.10 | 873533.3.peg.2112 | -
TDPDRE: DTDP-4-Dehydrorhamnose 3, 5-Epimerase | dTDP-4-dehydro-6-deoxy-alpha-D-glucose(2-) → dTDP-4-dehydro-6-deoxy-L-mannose(2-) | cytosol | 5.1.3.13 | g.3533.peg.1361 | -
TECA5S140: myristoyl-lipoteichoic acid synthesis (n=24), linked, N-acetylglucosamine substituted | Myristoyllipoteichoic acid (n=24), linked, unsubstituted + 24 UDP-N-acetyl-alpha-D-glucosamine(2-) ⇌ 24 proton + Myristoyllipoteichoic acid (n=24), linked, N-acetyl-D-glucosamine + 24 UDP | cytosol | - | g.3533.peg.1464 or g.3533.peg.1303 | -
TECA5S160: palmitoyl-lipoteichoic acid synthesis (n=24), linked, N-acetylglucosamine substituted | Palmitoyllipoteichoic acid (n=24), linked, unsubstituted + 24 UDP-N-acetyl-alpha-D-glucosamine(2-) ⇌ 24 proton + Palmitoyllipoteichoic acid (n=24), linked, N-acetyl-D-glucosamine + 24 UDP | cytosol | - | g.3533.peg.1464 or g.3533.peg.1303 | -
TECA5S180: stearoyl-lipoteichoic acid synthesis (n=24), linked, N-acetylglucosamine substituted | Stearoyllipoteichoic acid (n=24), linked, unsubstituted + 24 UDP-N-acetyl-alpha-D-glucosamine(2-) ⇌ 24 proton + Stearoyllipoteichoic acid (n=24), linked, N-acetyl-D-glucosamine + 24 UDP | cytosol | - | g.3533.peg.1303 or g.3533.peg.1464 | -
TECA5SAI15: anteisopentadecanoyl-lipoteichoic acid synthesis (n=24), linked, N-acetylglucosamine substituted | Anteisopentadecanoyllipoteichoic acid (n=24), linked, unsubstituted + 24 UDP-N-acetyl-alpha-D-glucosamine(2-) ⇌ Anteisopentadecanoyllipoteichoic acid (n=24), linked, N-acetyl-D-glucosamine + 24 proton + 24 UDP | cytosol | - | g.3533.peg.1303 or g.3533.peg.1464 | -
TECA5SAI17: anteisoheptadecanoyl-lipoteichoic acid synthesis (n=24), linked, N-acetylglucosamine substituted | Anteisoheptadecanoyllipoteichoic acid (n=24), linked, unsubstituted + 24 UDP-N-acetyl-alpha-D-glucosamine(2-) ⇌ Anteisoheptadecanoyllipoteichoic acid (n=24), linked, N-acetyl-D-glucosamine + 24 proton + 24 UDP | cytosol | - | g.3533.peg.1464 or g.3533.peg.1303 | -
TECA5SI14: isotetradecanoyl-lipoteichoic acid synthesis (n=24), linked, N-acetylglucosamine substituted | Isotetradecanoyllipoteichoic acid (n=24), linked, unsubstituted + 24 UDP-N-acetyl-alpha-D-glucosamine(2-) ⇌ 24 proton + Isotetradecanoyllipoteichoic acid (n=24), linked, N-acetyl-D-glucosamine + 24 UDP | cytosol | - | g.3533.peg.1464 or g.3533.peg.1303 | -
TECA5SI15: isopentadecanoyl-lipoteichoic acid synthesis (n=24), linked, N-acetylglucosamine substituted | Isopentadecanoyllipoteichoic acid (n=24), linked, unsubstituted + 24 UDP-N-acetyl-alpha-D-glucosamine(2-) ⇌ 24 proton + Isopentadecanoyllipoteichoic acid (n=24), linked, N-acetyl-D-glucosamine + 24 UDP | cytosol | - | g.3533.peg.1464 or g.3533.peg.1303 | -
TECA5SI16: isohexadecanoyl-lipoteichoic acid synthesis (n=24), linked, N-acetylglucosamine substituted | Isohexadecanoyllipoteichoic acid (n=24), linked, unsubstituted + 24 UDP-N-acetyl-alpha-D-glucosamine(2-) ⇌ 24 proton + Isohexadecanoyllipoteichoic acid (n=24), linked, N-acetyl-D-glucosamine + 24 UDP | cytosol | - | g.3533.peg.1464 or g.3533.peg.1303 | -
TECA5SI17: isoheptadecanoyl-lipoteichoic acid synthesis (n=24), linked, N-acetylglucosamine substituted | Isoheptadecanoyllipoteichoic acid (n=24), linked, unsubstituted + 24 UDP-N-acetyl-alpha-D-glucosamine(2-) ⇌ 24 proton + Isoheptadecanoyllipoteichoic acid (n=24), linked, N-acetyl-D-glucosamine + 24 UDP | cytosol | - | g.3533.peg.1303 or g.3533.peg.1464 | -
UAPGR: UDP-N-acetylenolpyruvoylglucosamine reductase | proton + Nicotinamide adenine dinucleotide phosphate - reduced + UDP-N-acetyl-3-O-(1-carboxyvinyl)-D-glucosamine → Nicotinamide adenine dinucleotide phosphate + UDP-N-acetylmuramate | cytosol | 1.3.1.98 | g.3533.peg.2107 | -
UAMAS: UDP-N-acetylmuramoyl-L-alanine synthetase | L-alanine + ATP + UDP-N-acetylmuramate → ADP + proton + hydrogenphosphate + UDP-N-acetylmuramoyl-L-alanine | cytosol | 6.3.2.8 | g.3533.peg.580 | -
UAMAGS: UDP-N-acetylmuramoyl-L-alanyl-D-glutamate synthetase | ATP + D-Glutamate + UDP-N-acetylmuramoyl-L-alanine → ADP + proton + hydrogenphosphate + UDP-N-acetylmuramoyl-L-alanyl-D-glutamate | cytosol | 6.3.2.9 | g.3533.peg.131 | -
UAAGDS: UDP-N-acetylmuramoyl-L-alanyl-D-glutamyl-meso-2,6-diaminopimelate synthetase | meso-2,6-Diaminoheptanedioate + ATP + UDP-N-acetylmuramoyl-L-alanyl-D-glutamate → ADP + proton + hydrogenphosphate + UDP-N-acetylmuramoyl-L-alanyl-D-gamma-glutamyl-meso-2,6-diaminopimelate | cytosol | 6.3.2.13 | g.3533.peg.745 | -
UGMDDS: UDP-N-acetylmuramoyl-L-alanyl-D-glutamyl-meso-2,6-diaminopimeloyl-D-alanyl-D-alanine synthetase | D-Alanyl-D-alanine + ATP + UDP-N-acetylmuramoyl-L-alanyl-D-gamma-glutamyl-meso-2,6-diaminopimelate → ADP + proton + hydrogenphosphate + UDP-N-acetylmuramoyl-L-alanyl-D-glutamyl-meso-2,6-diaminopimeloyl-D-alanyl-D-alanine | cytosol | 6.3.2.10 | unknown gene | -
PAPPT3: phospho-N-acetylmuramoyl-pentapeptide-transferase (meso-2,6-diaminopimelate) | Undecaprenyl phosphate + UDP-N-acetylmuramoyl-L-alanyl-D-glutamyl-meso-2,6-diaminopimeloyl-D-alanyl-D-alanine → Undecaprenyl-diphospho-N-acetylmuramoyl-L-alanyl-D-glutamyl-meso-2,6-diaminopimeloyl-D-alanyl-D-alanine + UMP | cytosol | 2.7.8.13 | g.3533.peg.14 | -
UAGPT3: UDP-N-acetylglucosamine-N-acetylmuramyl-(pentapeptide)pyrophosphoryl-undecaprenol N-acetylglucosamine transferase | UDP-N-acetyl-alpha-D-glucosamine(2-) + Undecaprenyl-diphospho-N-acetylmuramoyl-L-alanyl-D-glutamyl-meso-2,6-diaminopimeloyl-D-alanyl-D-alanine → proton + Undecaprenyl-diphospho-N-acetylmuramoyl-(N-acetylglucosamine)-L-ala-D-glu-meso-2,6-diaminopimeloyl-D-ala-D-ala + UDP | cytosol | 2.4.1.227 | g.3533.peg.453 | -
GLNSP3: glutamine synthetase (uaagmda) | ATP + Ammonium + Undecaprenyl-diphospho-N-acetylmuramoyl-(N-acetylglucosamine)-L-ala-D-glu-meso-2,6-diaminopimeloyl-D-ala-D-ala → ADP + proton + hydrogenphosphate + Undecaprenyl-diphospho-N-acetylmuramoyl-(N-acetylglucosamine)-L-alanyl-D-glutaminyl-meso-2,6-diaminopimeloyl-D-alanyl-D-alanine | cytosol | 6.3.1.2 | g.3533.peg.57 | -
PEPGLY: Peptidoglycan subunit synthesis | Peptidoglycan polymer (n-1 subunits) + proton + Undecaprenyl-diphospho-N-acetylmuramoyl-(N-acetylglucosamine)-L-ala-D-glu-meso-2,6-diaminopimeloyl-D-ala-D-ala → Peptidoglycan polymer (n subunits) + carbon dioxide + Undecaprenyl diphosphate | cytosol | - | g.3533.peg.1134 | -
UDCPDP: undecaprenyl-diphosphatase | Water + Undecaprenyl diphosphate → proton + hydrogenphosphate + Undecaprenyl phosphate | cytosol | - | g.3533.peg.863 | -
ACGAMT: UDP-N-acetylglucosamine:undecaprenylphosphate N-acetylglucosamine -1-phosphate transferase | UDP-N-acetyl-alpha-D-glucosamine(2-) + Undecaprenyl phosphate → UMP + Undecaprenyl diphospho N-acetyl-glucosamine | cytosol | - | g.3533.peg.1464 or g.3533.peg.1303 | -
PAPPT2: phospho-N-acetylmuramoyl-pentapeptide-transferase (gamma-glutamate) | UDP-N-acetylmuramoyl-L-alanyl-gamma-D-glutamyl-L-lysyl-D-alanyl-D-alanine + Undecaprenyl phosphate → Undecaprenyl-diphospho-N-acetylmuramoyl-L-alanyl-gamma-D-glutamyl-L-lysyl-D-alanyl-D-alanine + UMP | cytosol | 2.7.8.13 | g.3533.peg.14 | -
UAGPT2: UDP-N-acetylglucosamine-N-acetylmuramyl-(pentapeptide)pyrophosphoryl-undecaprenol N-acetylglucosamine transferase | Undecaprenyl-diphospho-N-acetylmuramoyl-L-alanyl-gamma-D-glutamyl-L-lysyl-D-alanyl-D-alanine + UDP-N-acetyl-alpha-D-glucosamine(2-) → proton + Undecaprenyl-diphospho-N-acetylmuramoyl-(N-acetylglucosamine)-L-alanyl-gamma-D-glutamyl-L-lysyl-D-alanyl-D-alanine + UDP | cytosol | 2.4.1.227 | g.3533.peg.453 | -
GLNSP2: glutamine synthetase (uaaGgla) | ATP + Ammonium + Undecaprenyl-diphospho-N-acetylmuramoyl-(N-acetylglucosamine)-L-alanyl-gamma-D-glutamyl-L-lysyl-D-alanyl-D-alanine → ADP + proton + hydrogenphosphate + Undecaprenyl-diphospho-N-acetylmuramoyl-(N-acetylglucosamine)-L-alanyl-D-isoglutaminyl-L-lysyl-D-alanyl-D-alanine | cytosol | 6.3.1.2, 6.3.5.- | g.3533.peg.57 | -
UDCPDPS: Undecaprenyl diphosphate synthase | Farnesyl diphosphate + 8 Isopentenyl diphosphate → 8 Diphosphate + Undecaprenyl diphosphate | cytosol | 2.5.1, 2.5.1.31, 2.5.1. | g.3533.peg.793 or g.3533.peg.372 | -

Genes: g.3533.peg.1464, g.3533.peg.1303, g.3533.peg.14, g.3533.peg.459, g.3533.peg.57, g.3533.peg.1134, 873533.3.peg.2112, g.3533.peg.1361, g.3533.peg.745, g.3533.peg.453, g.3533.peg.131, g.3533.peg.580, g.3533.peg.2107, g.3533.peg.863, g.3533.peg.793, g.3533.peg.372